Streptomycin biosynthesis in Parabacteroides distasonis ATCC 8503
Subsystem of Parabacteroides distasonis ATCC 8503 (medlocklab/iterative_pfba), a genome-scale metabolic model of Parabacteroides distasonis ATCC 8503. It holds 7 reactions and 15 genes.
The model file names no subsystems; reactions are grouped by the subsystem or pathway that their identifiers have in BiGG, VMH, KEGG or MetaCyc, so a group may be only a fragment of its pathway.

1. dTTP:alpha-D-glucose-1-phosphate thymidylyltransferase (rxn01675_c), EC 2.7.7.24
   Glucose-1-phosphate + TTP <=> PPi + dTDPglucose  (cytosol)
   Genes: 435591_._13_._peg_._636

2. dTDPglucose 4,6-hydro-lyase (rxn01997_c), EC 4.2.1.46
   dTDPglucose => H2O + dTDP-4-oxo-6-deoxy-D-glucose  (cytosol)
   Genes: 435591_._13_._peg_._1818 or 435591_._13_._peg_._3581 or 435591_._13_._peg_._3591 or 435591_._13_._peg_._3787

3. dTDP-4-dehydro-6-deoxy-D-glucose 3,5-epimerase (rxn02000_c), EC 5.1.3.13
   dTDP-4-oxo-6-deoxy-D-glucose <=> dTDP-4-oxo-L-rhamnose  (cytosol)
   Genes: 435591_._13_._peg_._1817

4. dTDP-6-deoxy-L-mannose:NADP+ 4-oxidoreductase (rxn02003_c), EC 1.1.1.133
   NADP + dTDP-rhamnose <=> NADPH + H+ + dTDP-4-oxo-L-rhamnose  (cytosol)
   Genes: 435591_._13_._peg_._2494 or 435591_._13_._peg_._559 or 435591_._13_._peg_._2494 or 435591_._13_._peg_._559

5. 1D-myo-Inositol 3-phosphate phosphohydrolase (rxn00883_c), EC 3.1.3.25
   H2O + Inositol 3-phosphate => Phosphate + L-Inositol  (cytosol)
   Genes: 435591_._13_._peg_._2644

6. myo-Inositol:NAD+ 2-oxidoreductase (rxn00879_c), EC 1.1.1.18
   NAD + L-Inositol <=> NADH + H+ + 2-Inosose  (cytosol)
   Genes: 435591_._13_._peg_._1855 or 435591_._13_._peg_._1886 or 435591_._13_._peg_._2030 or 435591_._13_._peg_._2455 or 435591_._13_._peg_._2623

7. ATP:D-glucose 6-phosphotransferase (rxn00216_c), EC 2.7.1.1, 2.7.1.2
   ATP + D-Glucose <=> ADP + H+ + D-glucose-6-phosphate  (cytosol)
   Genes: 435591_._13_._peg_._1231